Cardiolipin Biosynthesis CL(20:2(11Z,14Z)/20:2(11Z,14Z)/20:4(5Z,8Z,11Z,14Z)/18:2(9Z,12Z)) (SMP0712896)

Organism: Rattus norvegicus
Category: Metabolite Pathway / Metabolic

Description
Cardiolipin (CL) is an important component of the inner mitochondrial membrane where it constitutes about 20% of the total lipid composition. It is essential for the optimal function of numerous enzymes that are involved in mitochondrial energy metabolism (Wikipedia). Cardiolipin biosynthesis occurs mainly in the mitochondria, but there also exists an alternative synthesis route for CDP-diacylglycerol that takes place in the endoplasmic reticulum. This second route may supplement this pathway. All membrane-localized enzymes are coloured dark green in the image. First, dihydroxyacetone phosphate (or glycerone phosphate) from glycolysis is used by the cytosolic enzyme glycerol-3-phosphate dehydrogenase [NAD(+)] to synthesize sn-glycerol 3-phosphate. Second, the mitochondrial outer membrane enzyme glycerol-3-phosphate acyltransferase esterifies an acyl-group to the sn-1 position of sn-glycerol 3-phosphate to form 1-acyl-sn-glycerol 3-phosphate (lysophosphatidic acid or LPA). Third, the enzyme 1-acyl-sn-glycerol-3-phosphate acyltransferase converts LPA into phosphatidic acid (PA or 1,2-diacyl-sn-glycerol 3-phosphate) by esterifying an acyl-group to the sn-2 position of the glycerol backbone. PA is then transferred to the inner mitochondrial membrane to continue cardiolipin synthesis. Fourth, magnesium-dependent phosphatidate cytidylyltransferase catalyzes the conversion of PA into CDP-diacylglycerol. Fifth, CDP-diacylglycerol--glycerol-3-phosphate 3-phosphatidyltransferase synthesizes phosphatidylglycerophosphate (PGP). Sixth, phosphatidylglycerophosphatase and protein-tyrosine phosphatase dephosphorylates PGP to form phosphatidylglycerol (PG). Last, cardiolipin synthase catalyzes the synthesis of cardiolipin by transferring a phosphatidyl group from a second CDP-diacylglycerol to PG. It requires a divalent metal cation cofactor.

References
PMID 15057822, PMID 22673903, PMID 15489334, PMID 15632090